Biotin metabolism in Variovorax paradoxus
Subsystem of 34073.0 (lanl/friendlyNets), a genome-scale metabolic model of Variovorax paradoxus. It holds 6 reactions and 4 genes.
The model file names no subsystems; reactions are grouped by the subsystem or pathway that their identifiers have in BiGG, VMH, KEGG or MetaCyc, so a group may be only a fragment of its pathway.

reaction | equation | compartment | EC | gene rule | PMID
rxn00792_c0: Biotin:CoA ligase (AMP-forming) | BIOT + ATP -> PPi + Biotinyl-5-AMP | cytosol | 6.2.1.11, 6.3.4.10, 6.3.4.11 | UKI08885.1 | -
rxn06864_c0: Biotinyl-5'-AMP:apo-[carboxylase] ligase (AMP-forming) | Biotinyl-5-AMP + Apo-[carboxylase] <-> AMP + H+ + Holo-[carboxylase] | cytosol | 6.3.4.10, 6.3.4.11, 6.3.4.15 | UKI08885.1 | -
rxn02297_c0: 6-Carboxyhexanoyl-CoA:L-alanine C-carboxyhexanoyltransferase (decarboxylating) | Pimeloyl-CoA + L-Alanine + H+ -> CoA + CO2 + 8-Amino-7-oxononanoate | cytosol | 2.3.1.47 | UKI11701.1 | -
rxn02312_c0: S-Adenosyl-L-methionine:8-amino-7-oxononanoate aminotransferase | 8-Amino-7-oxononanoate + S-Adenosyl-L-methionine <-> 7-8-Diaminononanoate + S-Adenosyl-4-methylthio-2-oxobutanoate | cytosol | 2.6.1.62 | UKI11700.1 | -
rxn02277_c0: 7,8-Diaminononanoate:carbon-dioxide cyclo-ligase | ATP + CO2 + 7-8-Diaminononanoate -> Dethiobiotin + ADP + Phosphate + 3 H+ | cytosol | 6.3.3.3 | UKI11702.1 | -
rxn21864_c0: RXN-11484 | 7-Hydroxy-7-oxoheptanoyl-[acyl-carrier protein] + L-Alanine + H+ -> CO2 + 8-Amino-7-oxononanoate + ACP | cytosol | 2.3.1.47 | UKI11701.1 | -